SRR9221959.asm1 (Gibbons-Lab/2021_microbiome_course_data): Oxidoreduction of electron transfer metabolites
Organism: an organism or community that the file does not name
4 reactions and 6 genes.
The model file names no subsystems; reactions are grouped by the subsystem or pathway that their identifiers have in BiGG, VMH, KEGG or MetaCyc, so a group may be only a fragment of its pathway.

reaction | equation | compartment | EC | gene rule | PMID
CO2FO | Carbon monoxide + Oxidized ferredoxin + H2O -> CO2 + Reduced ferredoxin + 2 H+ | cytosol | - | k79_6_49 | -
FNRR3 | Oxidized ferredoxin + Hydrogen -> Reduced ferredoxin + 2 H+ | cytosol | - | k79_27_11 or k79_90_69 | -
NADH6: NADH dehydrogenase (ubiquinone-8 & 3.5 protons) | 4.5 H+ [cytosol] + Nicotinamide adenine dinucleotide - reduced [cytosol] + Ubiquinone-8 [cytosol] -> 3.5 H+ [extracellular space] + Nicotinamide adenine dinucleotide [cytosol] + Ubiquinol-8 [cytosol] | several | 1.6.5.3 | k79_27_10 and k79_27_11 and k79_27_2 | -
SSCOARy: Succinyl-coA reductase (NADPH) | H+ + Nicotinamide adenine dinucleotide phosphate - reduced + Succinyl-CoA <-> Coenzyme A + Nicotinamide adenine dinucleotide phosphate + Succinic semialdehyde | cytosol | 1.2.1.76 | k79_72_32 | -